Lipopolysaccharide biosynthesis in Yersinia pseudotuberculosis B 7194
Subsystem of AGORA2 Yersinia pseudotuberculosis B 7194, a genome-scale metabolic model of Yersinia pseudotuberculosis B 7194, version 2.01. It holds 30 reactions and 26 genes.

1. 3-deoxy-D-manno-octulosonic-acid 8-phosphate synthease, reversible, EC 2.5.1.55
   D-Arabinose 5-phosphate + H2O + Phosphoenolpyruvate ⇌ 3-Deoxy-D-manno-octulosonate 8-phosphate + phosphate  (cytosol)
   Genes: QZ34_RS15040
   MetaNetX MNXR3176

2. 3-deoxy-manno-octulosonate-8-phosphatase, EC 3.1.3.45
   H2O + 3-Deoxy-D-manno-octulosonate 8-phosphate → 3-Deoxy-D-manno-2-octulosonate + phosphate  (cytosol)
   Genes: QZ34_RS12125
   MetaNetX MNXR3175

3. 3-deoxy-manno-octulosonate cytidylyltransferase, EC 2.7.7.38
   CTP + 3-Deoxy-D-manno-2-octulosonate → CMP-3-deoxy-D-manno-octulosonate + Diphosphate  (cytosol)
   Genes: (QZ34_RS08850 or kdsB [WP_002211314.1]) or (WP_002209769.1 or QZ34_RS07300 or QZ34_RS04320 or WP_002212137.1)
   MetaNetX MNXR69298

4. 3-deoxy-D-manno-octulosonic acid transferase, EC 2.4.99.13
   CMP-3-deoxy-D-manno-octulosonate + KDO-lipid IV(A) ⇌ CMP + H+ + KDO(2)-lipid IV(A)  (cytosol)
   MetaNetX MNXR3620

5. Endotoxin Synthesis (lauroyl transferase), EC 2.3.1.-
   Dodecanoyl-ACP (n-C12:0ACP) + KDO(2)-lipid IV(A) → acyl carrier protein + KDO(2)-lipid IV(A) with laurate  (cytosol)
   Genes: WP_032466501.1 or QZ34_RS02570 or QZ34_RS14210 or QZ34_RS18190
   MetaNetX MNXR37169

6. Endotoxin Synthesis (myristoyl transferase), EC 2.3.1.-
   KDO(2)-lipid IV(A) with laurate + Myristoyl-ACP (n-C14:0ACP) → acyl carrier protein + KDO(2)-lipid (A)  (cytosol)
   MetaNetX MNXR26675

7. heptosyltransferase I (LPS core synthesis), EC 2.4.1.-
   ADP-L-glycero-D-manno-heptose + KDO(2)-lipid (A) → ADP + H+ + heptosyl-kdo2-lipidA  (cytosol)
   Genes: QZ34_RS09840
   MetaNetX MNXR2941

8. heptosyltransferase II (LPS core synthesis), EC 2.4.1.-
   ADP-L-glycero-D-manno-heptose + heptosyl-kdo2-lipidA → ADP + H+ + heptosyl-heptosyl-kdo2-lipidA  (cytosol)
   Genes: QZ34_RS09845
   MetaNetX MNXR2942

9. LPS heptose kinase I (LPS core synthesis), EC 2.7.1.166
   ATP + heptosyl-heptosyl-kdo2-lipidA → ADP + H+ + phospho-heptosyl-heptosyl-kdo2-lipidA  (cytosol)
   MetaNetX MNXR69227

10. heptosyltransferase III (LPS core synthesis), EC 2.4.1.-
   ADP-L-glycero-D-manno-heptose + phospho-heptosyl-heptosyl-kdo2-lipidA → ADP + H+ + heptosyl-phospho-heptosyl-heptosyl-kdo2-lipidA  (cytosol)
   Genes: QZ34_RS18385
   MetaNetX MNXR83108

11. LPS heptose kinase II (LPS core synthesis), EC 2.7.1.167
   ATP + heptosyl-phospho-heptosyl-heptosyl-kdo2-lipidA → ADP + H+ + phospho-heptosyl-phospho-heptosyl-heptosyl-kdo2-lipidA  (cytosol)
   MetaNetX MNXR69228

12. 3-deoxy-D-manno-octulosonic acid transferase III (LPS core biosynthesis), EC 2.4.99.12
   CMP-3-deoxy-D-manno-octulosonate + phospho-heptosyl-phospho-heptosyl-heptosyl-kdo2-lipidA → CMP + H+ + kdo-phospho-heptosyl-phospho-heptosyl-heptosyl-kdo2-lipidA  (cytosol)
   MetaNetX MNXR69478

13. rhamnosyltransferase I (LPS core biosynthesis), EC 2.4.1.-
   dTDP-L-rhamnose + kdo-phospho-heptosyl-phospho-heptosyl-heptosyl-kdo2-lipidA → dTDP + H+ + inner core oligosaccharide lipid A (E coli)  (cytosol)
   MetaNetX MNXR94267

14. glucosyltransferase I (LPS core synthesis), EC 2.4.1.-
   inner core oligosaccharide lipid A (E coli) + UDPglucose → glucosyl-inner core oligosaccharide lipid A + H+ + UDP  (cytosol)
   MetaNetX MNXR94192

15. galactosyltransferase I (LPS core synthesis), EC 2.4.1.-
   glucosyl-inner core oligosaccharide lipid A + UDPglucose → galactosyl-glucosyl-inner core oligosaccharide lipid A + H+ + UDP  (cytosol)
   MetaNetX MNXR69104

16. glucosyltransferase II (LPS core synthesis), EC 2.4.1.-
   galactosyl-glucosyl-inner core oligosaccharide lipid A + UDPglucose → glucosyl-galactosyl-glucosyl-inner core oligosaccharide lipid A + H+ + UDP  (cytosol)
   MetaNetX MNXR69158

17. glucosyltransferase III (LPS core synthesis), EC 2.4.1.-
   glucosyl-galactosyl-glucosyl-inner core oligosaccharide lipid A + UDPglucose → glucosyl-glucosyl-galactosyl-glucosyl-inner core oligosaccharide lipid A + H+ + UDP  (cytosol)
   MetaNetX MNXR69159

18. heptosyltransferase IV (LPS core synthesis), EC 2.4.1.56
   ADP-L-glycero-D-manno-heptose + glucosyl-glucosyl-galactosyl-glucosyl-inner core oligosaccharide lipid A → ADP + core oligosaccharide lipid A + H+  (cytosol)
   MetaNetX MNXR83109

19. 3-deoxy-D-manno-octulosonic acid transferase, EC 2.4.99.12
   CMP-3-deoxy-D-manno-octulosonate + 2,3,23-Tetrakis(beta-hydroxymyristoyl)-D-glucosaminyl-1,6-beta-D-glucosamine 1,4-bisphosphate → CMP + H+ + KDO-lipid IV(A)  (cytosol)
   MetaNetX MNXR3619

20. sedoheptulose 7-phosphate isomerase (reversible), EC 5.3.1.-
   Sedoheptulose 7-phosphate ⇌ D-Glycero-D-manno-heptose 7-phosphate  (cytosol)
   MetaNetX MNXR19002

21. D-glycero-D-manno-heptose 7-phosphate kinase, EC 2.7.1.167, 2.7.7.70
   ATP + D-Glycero-D-manno-heptose 7-phosphate → ADP + D-Glycero-D-manno-heptose 1,7-bisphosphate + H+  (cytosol)
   MetaNetX MNXR58824

22. D-glycero-D-manno-heptose 1,7-bisphosphate phosphatase, EC 3.1.3.82, 3.1.3.83
   D-Glycero-D-manno-heptose 1,7-bisphosphate + H2O → D-Glycero-D-manno-heptose 1-phosphate + phosphate  (cytosol)
   Genes: QZ34_RS04195
   MetaNetX MNXR2786

23. D-glycero-D-manno-hepose 1-phosphate adenyltransferase, EC 2.7.1.167, 2.7.7.70
   ATP + D-Glycero-D-manno-heptose 1-phosphate + H+ → ADP-D-glycero-D-manno-heptose + Diphosphate  (cytosol)
   MetaNetX MNXR74523

24. ADP-D-glycero-D-manno-heptose epimerase, EC 5.1.3.20
   ADP-D-glycero-D-manno-heptose → ADP-L-glycero-D-manno-heptose  (cytosol)
   Genes: QZ34_RS09850
   MetaNetX MNXR74422

25. dTDP-4-dehydrorhamnose reductase, reversible, EC 1.1.1.133
   dTDP-4-dehydro-6-deoxy-L-mannose(2-) + H+ + NADPH ⇌ dTDP-L-rhamnose + NADP+  (cytosol)
   MetaNetX MNXR69950

26. UDP-3-O-acetylglucosamine deacetylase, EC 3.5.1.108
   H2O + UDP-3-O-(3-hydroxytetradecanoyl)-N-acetylglucosamine → Acetate + UDP-3-O-(3-hydroxytetradecanoyl)-D-glucosamine  (cytosol)
   Genes: QZ34_RS06155 or lpxC [WP_002228285.1]
   MetaNetX MNXR56025

27. UDP-3-O-(3-hydroxymyristoyl)glucosamine acyltransferase, EC 2.3.1.191
   (R)-3-Hydroxytetradecanoyl-[acyl-carrier protein] + UDP-3-O-(3-hydroxytetradecanoyl)-D-glucosamine → acyl carrier protein + H+ + UDP-2,3-bis(3-hydroxytetradecanoyl)glucosamine  (cytosol)
   Genes: QZ34_RS04300
   MetaNetX MNXR38093

28. Lipid A disaccaride synthase, EC 2.4.1.182
   2,3-Bis(3-hydroxytetradecanoyl)-beta-D-glucosaminyl 1-phosphate + UDP-2,3-bis(3-hydroxytetradecanoyl)glucosamine → H+ + Lipid A Disaccharide + UDP  (cytosol)
   Genes: lpxB [WP_002212144.1] or QZ34_RS04285
   MetaNetX MNXR55674

29. Tetraacyldisaccharide 4kinase, EC 2.7.1.130
   ATP + Lipid A Disaccharide → ADP + H+ + 2,3,23-Tetrakis(beta-hydroxymyristoyl)-D-glucosaminyl-1,6-beta-D-glucosamine 1,4-bisphosphate  (cytosol)
   Genes: lpxK [WP_002211319.1] or QZ34_RS08825
   MetaNetX MNXR5010

30. UDP-sugar hydrolase, EC 3.6.1.45
   H2O + UDP-2,3-bis(3-hydroxytetradecanoyl)glucosamine → 2 H+ + 2,3-Bis(3-hydroxytetradecanoyl)-beta-D-glucosaminyl 1-phosphate + UMP  (cytosol)
   Genes: QZ34_RS07235 or WP_038822881.1
   MetaNetX MNXR5314